Burkholderia.gladioli_8_model (LanCong07/maize): Arginine and proline metabolism
Organism: Burkholderia gladioli
7 reactions and 4 genes.
The model file names no subsystems; reactions are grouped by the subsystem or pathway that their identifiers have in BiGG, VMH, KEGG or MetaCyc, so a group may be only a fragment of its pathway.

1. Carbamoyl-phosphate synthase (glutamine-hydrolysing) (CBPS), EC 6.3.5.5
   2 ATP + L-Glutamine + H2O + Bicarbonate => 2 ADP + Carbamoyl phosphate + L-Glutamate + 2 H+ + Phosphate  (cytosol)
   Genes: bin1_SPAdes_re_assembly_contigs_fa_125

2. Ornithine transaminase (ORNTA), EC 2.6.1.13
   2-Oxoglutarate + Ornithine <=> L-Glutamate 5-semialdehyde + L-Glutamate  (cytosol)

3. Proline dehydrogenase (PROD2), EC 1.5.-.-, 1.5.99.8
   FAD + L-Proline => 1-Pyrroline-5-carboxylate + FADH2 + H+  (cytosol)
   Genes: bin1_SPAdes_re_assembly_contigs_fa_107

4. 1-pyrroline-5-carboxylate dehydrogenase (P5CD), EC 1.2.1.88, 1.5.1.12
   1-Pyrroline-5-carboxylate + 2 H2O + NAD+ => L-Glutamate + H+ + NADH  (cytosol)
   Genes: bin1_SPAdes_re_assembly_contigs_fa_107

5. Proline dehydrogenase (q8) (PROD3)
   L-Proline + Ubiquinone-8 => 1-Pyrroline-5-carboxylate + H+ + Ubiquinol-8  (cytosol)
   Genes: bin1_SPAdes_re_assembly_contigs_fa_107

6. Succinate-semialdehyde dehydrogenase (NAD) (SSALx), EC 1.2.1.16, 1.2.1.24
   H2O + NAD+ + Succinic semialdehyde => 2 H+ + NADH + Succinate  (cytosol)
   Genes: bin1_SPAdes_re_assembly_contigs_fa_116 or bin1_SPAdes_re_assembly_contigs_fa_99

7. Succinate-semialdehyde dehydrogenase (NADP) (SSALy), EC 1.2.1.16, 1.2.1.79
   H2O + NADP+ + Succinic semialdehyde => 2 H+ + NADPH + Succinate  (cytosol)
   Genes: bin1_SPAdes_re_assembly_contigs_fa_116 or bin1_SPAdes_re_assembly_contigs_fa_99